Path2Models BMID000000140996: genome-scale metabolic model of Yarrowia lipolytica (strain CLIB 122 / E 150)
Generated automatically from KEGG and MetaCyc with the SuBliMinaL Toolbox for the Path2Models project (PMID 24180668). The file also holds 1102 placeholder transport steps without genes, one for each metabolite, which are not listed.

The model has 1142 reactions, 2146 metabolites and 684 genes. Metabolites by compartment: intracellular 1057, extracellular 1056, biomass 33.
The model assigns no subsystems; reactions are grouped by the KEGG pathway of their KEGG reaction, so a group may be only a fragment of its pathway. Arrows are two-way because the pipeline did not curate directions.

Subsystems (reactions, genes):
- Purine metabolism: 87, 91
- Pyrimidine metabolism: 68, 71
- Fatty acid biosynthesis: 45, 11
- Arginine and proline metabolism: 44, 34
- Glycerophospholipid metabolism: 43, 28
- Cysteine and methionine metabolism: 41, 30
- Glycolysis / Gluconeogenesis: 40, 46
- Pyruvate metabolism: 36, 43
- Glycine, serine and threonine metabolism: 32, 30
- Amino sugar and nucleotide sugar metabolism: 31, 34
- Valine, leucine and isoleucine degradation: 31, 28
- Alanine, aspartate and glutamate metabolism: 28, 24
- Citrate cycle (TCA cycle): 26, 32
- Fatty acid degradation: 26, 21
- Tyrosine metabolism: 26, 18
- Phenylalanine, tyrosine and tryptophan biosynthesis: 26, 18
- Starch and sucrose metabolism: 25, 25
- Carbon fixation pathways in prokaryotes: 25, 42
- Tryptophan metabolism: 25, 22
- N-Glycan biosynthesis: 25, 28
- Methane metabolism: 24, 39
- Reactions with no subsystem: 24, 39
- One carbon pool by folate: 24, 16
- Aminoacyl-tRNA biosynthesis: 24, 37
- Fatty acid elongation: 23, 14
- Steroid biosynthesis: 23, 16
- Glutathione metabolism: 22, 24
- Porphyrin and chlorophyll metabolism: 21, 17
- Butanoate metabolism: 20, 25
- Pentose phosphate pathway: 19, 22
- Glyoxylate and dicarboxylate metabolism: 19, 36
- Valine, leucine and isoleucine biosynthesis: 19, 8
- Pantothenate and CoA biosynthesis: 19, 16
- Folate biosynthesis: 19, 7
- Lysine degradation: 18, 22
- Carbon fixation in photosynthetic organisms: 17, 19
- Terpenoid backbone biosynthesis: 17, 18
- Fructose and mannose metabolism: 16, 17
- Inositol phosphate metabolism: 16, 13
- Propanoate metabolism: 16, 11
- Ubiquinone and other terpenoid-quinone biosynthesis: 16, 11
- Nicotinate and nicotinamide metabolism: 16, 13
- Galactose metabolism: 14, 11
- Lysine biosynthesis: 14, 12
- Vitamin B6 metabolism: 14, 7
- Biosynthesis of unsaturated fatty acids: 13, 11
- Glycerolipid metabolism: 13, 19
- Histidine metabolism: 13, 14
- Sphingolipid metabolism: 13, 10
- beta-Alanine metabolism: 12, 16
- Phenylalanine metabolism: 12, 16
- Various types of N-glycan biosynthesis: 12, 16
- Sulfur metabolism: 11, 10
- Glycosylphosphatidylinositol(GPI)-anchor biosynthesis: 11, 17
- Riboflavin metabolism: 11, 14
- Cyanoamino acid metabolism: 10, 8
- Selenocompound metabolism: 9, 9
- Arachidonic acid metabolism: 9, 6
- Ether lipid metabolism: 8, 4
- alpha-Linolenic acid metabolism: 8, 5
- Thiamine metabolism: 8, 4
- Biotin metabolism: 8, 5
- Chloroalkane and chloroalkene degradation: 7, 11
- Nitrogen metabolism: 6, 6
- Taurine and hypotaurine metabolism: 6, 10
- Lipoic acid metabolism: 6, 3
- Pentose and glucuronate interconversions: 5, 8
- Streptomycin biosynthesis: 5, 8
- Synthesis and degradation of ketone bodies: 4, 5
- Tropane, piperidine and pyridine alkaloid biosynthesis: 4, 7
- Primary bile acid biosynthesis: 4, 2
- Steroid hormone biosynthesis: 4, 1
- Geraniol degradation: 4, 3
- Ascorbate and aldarate metabolism: 3, 5
- Benzoate degradation: 3, 4
- Isoquinoline alkaloid biosynthesis: 3, 7
- D-Glutamine and D-glutamate metabolism: 3, 5
- Glucosinolate biosynthesis: 3, 1
- Styrene degradation: 3, 6
- D-Arginine and D-ornithine metabolism: 3, 1
- Other types of O-glycan biosynthesis: 3, 4
- Sesquiterpenoid and triterpenoid biosynthesis: 3, 2
- Novobiocin biosynthesis: 2, 7
- Penicillin and cephalosporin biosynthesis: 2, 2
- Caprolactam degradation: 2, 2
- Linoleic acid metabolism: 2, 2
- Chlorocyclohexane and chlorobenzene degradation: 2, 1
- Retinol metabolism: 2, 5
- Aminobenzoate degradation: 1, 1
- C5-Branched dibasic acid metabolism: 1, 2
- Atrazine degradation: 1, 1
- Betalain biosynthesis: 1, 1
- Tetracycline biosynthesis: 1, 1
- Aflatoxin biosynthesis: 1, 1
- Carotenoid biosynthesis: 1, 1
- Polyketide sugar unit biosynthesis: 1, 1
- Biosynthesis of vancomycin group antibiotics: 1, 1
- Phosphonate and phosphinate metabolism: 1, 1
- Fluorobenzoate degradation: 1, 1
- Phenylpropanoid biosynthesis: 1, 2
- Butirosin and neomycin biosynthesis: 1, 3
- Biosynthesis of ansamycins: 1, 1
- Limonene and pinene degradation: 1, 4

Biomass reaction BIOMASS_REACTION: glycine + L-tyrosine zwitterion + L-aspartate(1-) + L-lysinium(1+) + L-threonine zwitterion + L-isoleucine zwitterion + L-leucine zwitterion + L-valine zwitterion + L-argininium(1+) + L-asparagine zwitterion + glutamate(1-) + L-glutamine zwitterion + L-proline + L-histidine zwitterion + L-alanine zwitterion + L-serine + L-cysteine zwitterion + L-methionine zwitterion + L-phenylalanine + L-tryptophan zwitterion + AMP + GMP(3-) + CMP + UMP(2-) + dAMP + dGMP(2-) + dCMP(2-) + dTMP + glycogen + ATP => ADP + phosphate + biomass